One subsystem of AGORA2 Shigella flexneri 2002017, a genome-scale metabolic model of Shigella flexneri 2002017, version 2.01: 25 reactions and 26 genes.

- 5 Methyltetrahydropteroyltri L glutamate + S-Adenosyl-L-homocysteine + H+ ⇌ S-Adenosyl-L-methionine + Tetrahydropteroyltri L glutamate in the cytosol. Methyltransferase (EC 2.1.1.-), encoded by g.2556.peg.3339. MetaNetX MNXR29256.
- S-Adenosyl-L-homocysteine + H2O ⇌ Adenine + S-Ribosyl-L-homocysteine in the cytosol. S-adenosylhomocysteine nucleosidase reversible (EC 3.2.2.9), encoded by g.2556.peg.134 and g.2556.peg.134. MetaNetX MNXR579.
- S-Ribosyl-L-homocysteine → 4,5-dihydroxy-2,3-pentanedione + L-homocysteine in the cytosol. S-ribosylhomocysteine cleavage enzyme (EC 4.4.1.21), encoded by g.2556.peg.2050. MetaNetX MNXR4623.
- L-homocysteine + L-serine → L-cystathionine + H2O in the cytosol. Cystathionine Beta-Synthase (EC 4.2.1.22), encoded by 591020.3.2948_5.peg or 591020.3.2957_7.peg. Rhea 10115; KEGG R01290; MetaNetX MNXR97019.
- L-cysteine + O-Succinyl-L-homoserine ⇌ L-cystathionine + H+ + Succinate in the cytosol. O-succinylhomoserine lyase reversible (EC 4.2.99.9), encoded by 591020.3.peg.4694. MetaNetX MNXR15065.
- 5-Methyltetrahydrofolate + L-homocysteine → H+ + L-methionine + 5,6,7,8-Tetrahydrofolate in the cytosol. Methionine Synthase (EC 2.1.1.13), encoded by 591020.3.4780.peg. Rhea 11175; KEGG R00946; MetaNetX MNXR101481.
- ATP + H2O + L-methionine → S-Adenosyl-L-methionine + phosphate + Diphosphate in the cytosol. Methionine Adenosyltransferase (EC 2.5.1.6), encoded by g.2556.peg.2322. Rhea 21083; KEGG R00177; MetaNetX MNXR101407.
- H2O + L-methionine → 2-Oxobutanoate + Methanethiol + Ammonium in the cytosol. methionine g lyase (EC 4.4.1.11), encoded by g.2556.peg.1340. MetaNetX MNXR83302.
- L-Methionine Sulfoxide + Reduced thioredoxin ⇌ H2O + L-methionine + Oxidized thioredoxin in the cytosol. L-methionine-S-oxide reductase, reversible (EC 1.8.4.13, 1.8.4.14), encoded by g.2556.peg.4817. MetaNetX MNXR83306.
- O-Acetyl-L-serine + Reduced thioredoxin + thiosulfate(2-) ⇌ Acetate + L-cysteine + H+ + Sulfite + Oxidized thioredoxin in the cytosol. cysteine synthase (Thiosulfate) (EC 2.5.1.47), encoded by 591020.3.peg.2948 or 591020.3.peg.2957. MetaNetX MNXR82091.
- L-cysteine + H2O → Hydrogen sulfide + Ammonium + Pyruvate in the cytosol. Cysteine Desulfhydrase (EC 4.4.1.1), encoded by g.2556.peg.2720. MetaNetX MNXR82085.
- O-Acetyl-L-serine + Hydrogen sulfide → Acetate + L-cysteine + H+ in the cytosol. cysteine synthase (EC 2.5.1.47), encoded by 591020.3.2948_5.peg or 591020.3.2957_7.peg. MetaNetX MNXR30965.
- L-cysteine ⇌ D-Cysteine in the cytosol. Cysteine racemase, no gene assigned.
- D-Cysteine + H2O ⇌ Hydrogen sulfide + Ammonium + Pyruvate in the cytosol. D-cysteine desulfhydrase, no gene assigned.
- Hydrogen sulfide + O-Succinyl-L-homoserine → H+ + L-homocysteine + Succinate in the cytosol. O-succinylhomoserine lyase (H2S), irreversible (EC 4.2.99.9), encoded by 591020.3.peg.4694. MetaNetX MNXR32404.
- 5 Methyltetrahydropteroyltri L glutamate + L-homocysteine → L-methionine + Tetrahydropteroyltri L glutamate in the cytosol. 5 methyltetrahydropteroyltriglutamate homocysteine S methyltransferase (EC 2.1.1.14), encoded by 591020.3.4565_18.peg. MetaNetX MNXR7613.
- O-Acetyl-L-homoserine + L-cysteine → Acetate + L-cystathionine + H+ in the cytosol. O-Acetyl-L-homoserine succinate-lyase (adding cysteine) (EC 2.5.1.48), encoded by 591020.3.4694.peg. MetaNetX MNXR79604.
- L-homoserine + Succinyl-CoA → CoA + O-Succinyl-L-homoserine in the cytosol. homoserine O-succinyltransferase (EC 2.3.1.46), encoded by 591020.3.4769.peg. MetaNetX MNXR3051.
- H2O + O-Succinyl-L-homoserine → 2-Oxobutanoate + H+ + Ammonium + Succinate in the cytosol. O-succinylhomoserine lyase (elimination), encoded by g.2556.peg.4075.
- 3-Mercaptolactate + NAD+ ⇌ H+ + 3-mercaptopyruvate + NADH in the cytosol. 3-Mercaptolactate:NAD+ Oxidoreductase (EC 1.1.1.27), encoded by g.2556.peg.3225. MetaNetX MNXR69411.
- hydrogen cyanide + 3-mercaptopyruvate → H+ + Pyruvate + thiocyanate in the cytosol. 3-Mercaptopyruvate Sulfurtransferase (EC 2.8.1.2), encoded by g.2556.peg.5073. KEGG R03106; MetaNetX MNXR101422.
- Phosphoadenosine phosphosulfate + Reduced thioredoxin → 2 H+ + adenosine 3,5-bismonophosphate(4-) + Sulfite + Oxidized thioredoxin in the cytosol. RE3009C, encoded by g.2556.peg.2079 and unknown gene. MetaNetX MNXR83571.
- Acetyl-CoA + L-serine → O-Acetyl-L-serine + CoA in the cytosol. Serine acetyltransferase (EC 2.3.1.30), encoded by 591020.3.4269_1.peg. MetaNetX MNXR4808.
- 2-keto-4-methylthiobutyrate + L-glutamate → 2-Oxoglutarate + L-methionine in the cytosol. 2-keto-4-methylthiobutyrate transamination (EC 2.6.1.5, 2.6.1.57), encoded by g.2556.peg.2834 or g.2556.peg.5368. KEGG R07396; MetaNetX MNXR95923.
- L-serine → Ammonium + Pyruvate in the cytosol. L-Serine Ammonia-Lyase Ec:4.3.1.17, encoded by (g.2556.peg.3336 or g.2556.peg.2183 or g.2556.peg.521) and (g.2556.peg.2183 or g.2556.peg.521 or g.2556.peg.3336). MetaNetX MNXR84190.

Subsystem: Methionine and cysteine metabolism